4-aminobutanoate degradation I in an organism or community that the file does not name
Subsystem of Andres (Talon-Jost/SynCom), a genome-scale metabolic model of an organism or community that the file does not name. It holds 3 reactions and 24 genes.

1. beta-alanine:2-oxoglutarate aminotransferase, EC 2.6.1.19
   2-Oxoglutarate + beta-Alanine ⇌ L-Glutamate + 3-Oxopropanoate  (cytosol)
   Genes: gnl_DSMZ_unitig_0_quiver_consensus_242354_243622 or gnl_DSMZ_unitig_0_quiver_consensus_3128979_3127711 or gnl_DSMZ_unitig_0_quiver_consensus_3477472_3478725 or gnl_DSMZ_unitig_0_quiver_consensus_6698150_6696843

2. 4-Aminobutanoate:2-oxoglutarate aminotransferase, EC 2.6.1.19
   2-Oxoglutarate + GABA ⇌ L-Glutamate + 4-Oxobutanoate  (cytosol)
   Genes: gnl_DSMZ_unitig_0_quiver_consensus_242354_243622

3. Succinate-semialdehyde:NAD+ oxidoreductase, EC 1.2.1.24
   H2O + NAD + 4-Oxobutanoate → 2 H+ + NADH + Succinate  (cytosol)
   Genes: gnl_DSMZ_unitig_0_quiver_consensus_1266793_1265372 or gnl_DSMZ_unitig_0_quiver_consensus_1271623_1270190 or gnl_DSMZ_unitig_0_quiver_consensus_2336076_2337554 or gnl_DSMZ_unitig_0_quiver_consensus_240730_242166 or gnl_DSMZ_unitig_0_quiver_consensus_2675802_2677316 or gnl_DSMZ_unitig_0_quiver_consensus_3129301_3130752 or gnl_DSMZ_unitig_0_quiver_consensus_3474537_3475964 or gnl_DSMZ_unitig_0_quiver_consensus_3929091_3930542 or gnl_DSMZ_unitig_0_quiver_consensus_398703_397282 or gnl_DSMZ_unitig_0_quiver_consensus_4062040_4060589 or gnl_DSMZ_unitig_0_quiver_consensus_4098407_4096932 or gnl_DSMZ_unitig_0_quiver_consensus_4192410_4190968 or gnl_DSMZ_unitig_0_quiver_consensus_4339104_4340543 or gnl_DSMZ_unitig_0_quiver_consensus_4456530_4457885 or gnl_DSMZ_unitig_0_quiver_consensus_5575893_5574448 or gnl_DSMZ_unitig_0_quiver_consensus_5932829_5931387 or gnl_DSMZ_unitig_0_quiver_consensus_6231957_6233459 or gnl_DSMZ_unitig_0_quiver_consensus_6529508_6530965 or gnl_DSMZ_unitig_0_quiver_consensus_6859512_6858040 or gnl_DSMZ_unitig_0_quiver_consensus_819159_820610